Membrane bioenergetics in an organism or community that the file does not name
Subsystem of SRR9220579.asm1 (Gibbons-Lab/2021_microbiome_course_data), a genome-scale metabolic model of an organism or community that the file does not name. It holds 5 reactions and 16 genes.
The model file names no subsystems; reactions are grouped by the subsystem or pathway that their identifiers have in BiGG, VMH, KEGG or MetaCyc, so a group may be only a fragment of its pathway.

1. Menaquinol oxidase  71 protons
   2 H+ [cytosol] + Menaquinol 7 [cytosol] + 0.5 O2 [cytosol] => H2O [cytosol] + 2 H+ [extracellular space] + Menaquinone 7 [cytosol]
   Genes: (k141_343_21 and k141_343_22) or (k141_784_13 and k141_784_14) or (k141_1184_29 and k141_1814_11 and k141_1814_12 and k141_343_22)

2. Menauinol oxidase  72 protons
   4 H+ [cytosol] + Menaquinol 7 [cytosol] + 0.5 O2 [cytosol] => H2O [cytosol] + 4 H+ [extracellular space] + Menaquinone 7 [cytosol]
   Genes: k141_784_12 and k141_784_13 and k141_784_14

3. FMN reductase  NADPH dependent
   FMN C17H19N4O9P + H+ + NADPH => Flavin mononucleotide reduced C17H21N4O9P + NADP+  (cytosol)
   Genes: k141_918_26

4. Heme O synthase, EC 2.5.1.-
   Farnesyl diphosphate + H2O + Protoheme => Heme O C49H56FeN4O5 + Diphosphate  (cytosol)
   Genes: k141_784_16

5. Nitrate reductase
   2 H+ [cytosol] + Menaquinol 7 [cytosol] + Nitrate [cytosol] => H2O [cytosol] + 2 H+ [extracellular space] + Menaquinone 7 [cytosol] + Nitrite [cytosol]
   Genes: k141_138_47 or (k141_138_47 and k141_587_1) or (k141_228_10 and k141_228_11 and k141_228_8) or (k141_228_10 and k141_228_11 and k141_228_9)